One subsystem of AGORA2 Bifidobacterium longum infantis ATCC 15697, a genome-scale metabolic model of Bifidobacterium longum infantis ATCC 15697, version 2.01: 8 reactions and 1 gene.

reaction | equation | compartment | EC | gene rule | PMID
Glycochenodeoxycholate hydrolysis by bile salt hydrolase (EC 3.5.1.24) | glycochenodeoxycholate + Water → chenodeoxycholate + Glycine + proton | extracellular space | - | 391904.8.1512.peg | -
Glycocholate hydrolysis by bile salt hydrolase (EC 3.5.1.24) | glycocholate + Water → Cholate + Glycine + proton | extracellular space | - | 391904.8.1512.peg | -
Glycodeoxycholate hydrolysis by bile salt hydrolase (EC 3.5.1.24) | Glycodeoxycholic Acid + Water → deoxycholic acid + Glycine + proton | extracellular space | - | - | -
Glycolithocholate hydrolysis by bile salt hydrolase (EC 3.5.1.24) | glycolithocholate + Water → lithocholate + Glycine | extracellular space | - | - | -
Taurochenodeoxycholate hydrolysis by bile salt hydrolase (EC 3.5.1.24, EC 3.5.1.74) | Water + taurochenodeoxycholate → chenodeoxycholate + proton + Taurine | extracellular space | - | 391904.8.1512.peg | -
Taurocholate hydrolysis by bile salt hydrolase (EC 3.5.1.24) | Water + taurocholate → Cholate + proton + Taurine | extracellular space | - | 391904.8.1512.peg | -
Taurodeoxycholate hydrolysis by bile salt hydrolase (EC 3.5.1.24) | Water + Taurodeoxycholic acid → deoxycholic acid + Taurine | extracellular space | - | - | -
Taurolithocholate hydrolysis by bile salt hydrolase (EC 3.5.1.24) | taurolithocholate + Water → lithocholate + Taurine | extracellular space | - | - | -

Subsystem: Bile acid metabolism